One subsystem of Path2Models BMID000000141084, a genome-scale metabolic model of Stackebrandtia nassauensis (strain DSM 44728 / NRRL B-16338 / NBRC 102104 / LLR-40K-21): 1 reaction and 1 gene.
The model assigns no subsystems; reactions are grouped by the KEGG pathway of their KEGG reaction, so a group may be only a fragment of its pathway. Arrows are two-way because the pipeline did not curate directions.

1. Linoleoyl-CoA,hydrogen-donor:oxygen oxidoreductase, EC 1.14.19.-, 1.14.19.3
   2 H2O + gamma-linolenate + an oxidized electron acceptor <=> AH2 + linoleate + dioxygen  (intracellular)
   Genes: MetaCyc_GHHC_4915_MONOMER

Subsystem: Linoleic acid metabolism